A KEGG organism pathway
Organism: Paraburkholderia sp. DD10 (Prokaryotes > Bacteria > Betaproteobacteria > Paraburkholderia)
Projected from a reference pathway through KEGG orthologs, so not all of it need apply to this organism.
Only part of this genome's gene assignments is listed here.

Reactions
* Phosphoenolpyruvate <=> 3-Phosphonopyruvate (R00661, EC 5.4.2.9). Catalysed by phosphoenolpyruvate phosphomutase: aepX (ACOCG7_12045).
* 3-Phosphonopyruvate => Phosphonoacetaldehyde. 3-Phosphonopyruvate <=> Phosphonoacetaldehyde + CO2 (R04053, EC 4.1.1.82). Catalysed by phosphonopyruvate decarboxylase: aepY (ACOCG7_12040).

The pathway described above: Biosynthesis of various antibiotics - Paraburkholderia sp. DD10
KEGG pathway padd00998
Class: Metabolism > Biosynthesis of other secondary metabolites
